Cardiolipin Biosynthesis CL(i-15:0/i-15:0/a-17:0/18:0) (PW599801)

Organism: Bos taurus
Category: Metabolic
Propagated by homology from PW451321

Description:
Cardiolipin (CL) is an important component of the inner mitochondrial membrane where it constitutes about 20% of the total lipid composition. It is essential for the optimal function of numerous enzymes that are involved in mitochondrial energy metabolism (Wikipedia). Cardiolipin biosynthesis occurs mainly in the mitochondria, but there also exists an alternative synthesis route for CDP-diacylglycerol that takes place in the endoplasmic reticulum. This second route may supplement this pathway. All membrane-localized enzymes are coloured dark green in the image. First, dihydroxyacetone phosphate (or glycerone phosphate) from glycolysis is used by the cytosolic enzyme glycerol-3-phosphate dehydrogenase [NAD(+)] to synthesize sn-glycerol 3-phosphate. Second, the mitochondrial outer membrane enzyme glycerol-3-phosphate acyltransferase esterifies an acyl-group to the sn-1 position of sn-glycerol 3-phosphate to form 1-acyl-sn-glycerol 3-phosphate (lysophosphatidic acid or LPA). Third, the enzyme 1-acyl-sn-glycerol-3-phosphate acyltransferase converts LPA into phosphatidic acid (PA or 1,2-diacyl-sn-glycerol 3-phosphate) by esterifying an acyl-group to the sn-2 position of the glycerol backbone. PA is then transferred to the inner mitochondrial membrane to continue cardiolipin synthesis. Fourth, magnesium-dependent phosphatidate cytidylyltransferase catalyzes the conversion of PA into CDP-diacylglycerol. Fifth, CDP-diacylglycerol--glycerol-3-phosphate 3-phosphatidyltransferase synthesizes phosphatidylglycerophosphate (PGP). Sixth, phosphatidylglycerophosphatase and protein-tyrosine phosphatase dephosphorylates PGP to form phosphatidylglycerol (PG). Last, cardiolipin synthase catalyzes the synthesis of cardiolipin by transferring a phosphatidyl group from a second CDP-diacylglycerol to PG. It requires a divalent metal cation cofactor.

Proteins:
Glycerol-3-phosphate dehydrogenase [NAD(+)], cytoplasmic (GPD1, Q5EA88); Glycerol-3-phosphate dehydrogenase [NAD(+)], cytoplasmic (GPD1, Q2HJE6); Phosphatidate cytidylyltransferase 2 (CDS2, A0JNC1); CDP-diacylglycerol--glycerol-3-phosphate 3-phosphatidyltransferase, mitochondrial (PGS1, Q2KJ28); Glycerol-3-phosphate acyltransferase; 1-Acyl-sn-glycerol-3-phosphate acyltransferase epsilon; Phosphatidylglycerophosphatase and protein-tyrosine phosphatase 1; Cardiolipin synthase

Genes in the diagram:
GPAM, AGPAT4, PTPMT1, CRLS1

Metabolites:
CDP-DG(i-15:0/i-15:0); Coenzyme A; Cytidine monophosphate; Cytidine triphosphate; Dihydroxyacetone phosphate; Glycerol 3-phosphate; Hydrogen Ion; Isopentadecanoyl-CoA; LysoPA(i-15:0/0:0); NAD; NADH; PA(i-15:0/i-15:0); PG(16:0/16:0); Phosphate; Pyrophosphate; Water

Reactions among these elements:
1. Dihydroxyacetone phosphate + NADH => Glycerol 3-phosphate + NAD; enzyme: Glycerol-3-phosphate dehydrogenase [NAD(+)], cytoplasmic (GPD1)
2. Isopentadecanoyl-CoA + Glycerol 3-phosphate => Coenzyme A + LysoPA(i-15:0/0:0); enzyme: Glycerol-3-phosphate acyltransferase